Path2Models BMID000000140933: Primary bile acid biosynthesis
Organism: Mycobacterium tuberculosis (strain F11)
2 reactions and 2 genes.
The model assigns no subsystems; reactions are grouped by the KEGG pathway of their KEGG reaction, so a group may be only a fragment of its pathway. Arrows are two-way because the pipeline did not curate directions.

reaction | equation | compartment | EC | gene rule | PMID
3alpha,7alpha-dihydroxy-5beta-cholestanoyl-CoA 25-epimerase | (25R)-3alpha,7alpha-dihydroxy-5beta-cholestan-26-oyl-CoA(4-) <=> (25S)-3α,7α-dihydroxy-5β-cholestanoyl-CoA | intracellular | 5.1.99.4 | TBFG_10872 or TBFG_11166 | -
3alpha,7alpha,12alpha-trihydroxy-5beta-cholestan-26-oyl-CoA 25-epimerase | (25R)-3alpha,7alpha,12alpha-trihydroxy-5beta-cholestan-26-oyl-CoA(4-) <=> (25S)-3α,7α,12α-trihydroxy-5β-cholestanoyl-CoA | intracellular | 5.1.99.4 | TBFG_10872 or TBFG_11166 | -

Genes: TBFG_10872, TBFG_11166